KBase model GCF_000022965.1: Phenylalanine, tyrosine and tryptophan biosynthesis
Organism: Bifidobacterium animalis subsp. lactis DSM 10140
19 reactions and 14 genes.
The model file names no subsystems; reactions are grouped by the subsystem or pathway that their identifiers have in BiGG, VMH, KEGG or MetaCyc, so a group may be only a fragment of its pathway.

reaction | equation | compartment | EC | gene rule | PMID
L-arogenate:NADP+ oxidoreductase | NADP + Pretyrosine → NADPH + CO2 + L-Tyrosine | cytosol | 1.3.1.78, 1.3.1.79 | BALAT_RS05690 | -
ATP:shikimate 3-phosphotransferase | ATP + Shikimate ⇌ ADP + H+ + 3-phosphoshikimate | cytosol | 2.7.1.71 | BALAT_RS04615 | -
Phosphoenolpyruvate:3-phosphoshikimate 5-O-(1-carboxyvinyl)-transferase | Phosphoenolpyruvate + 3-phosphoshikimate ⇌ Phosphate + 5-O--1-Carboxyvinyl-3-phosphoshikimate | cytosol | 2.5.1.19 | aroA | -
5-O-(1-Carboxyvinyl)-3-phosphoshikimate phosphate-lyase (chorismate-forming) | 5-O--1-Carboxyvinyl-3-phosphoshikimate → Phosphate + Chorismate | cytosol | 4.2.3.5 | aroC | -
Chorismate pyruvate-lyase (amino-accepting) | L-Glutamine + Chorismate → Pyruvate + L-Glutamate + H+ + Anthranilate | cytosol | 4.1.3.27 | BALAT_RS03870 and BALAT_RS00410 | -
N-(5-Phospho-D-ribosyl)anthranilate:pyrophosphate phosphoribosyl-transferase | Anthranilate + PRPP → PPi + H+ + N-5-phosphoribosyl-anthranilate | cytosol | 2.4.2.18 | trpD | -
N-(5-Phospho-beta-D-ribosyl)anthranilate ketol-isomerase | N-5-phosphoribosyl-anthranilate → 1-(2-carboxyphenylamino)-1-deoxyribulose 5-phosphate | cytosol | 5.3.1.24 | - | -
1-(2-Carboxyphenylamino)-1-deoxy-D-ribulose-5-phosphate carboxy-lyase(cyclizing) | H+ + 1-(2-carboxyphenylamino)-1-deoxyribulose 5-phosphate → H2O + CO2 + Indoleglycerol phosphate | cytosol | 4.1.1.48 | - | -
(1S,2R)-1-C-(indol-3-yl)glycerol 3-phosphate D-glyceraldehyde-3-phosphate-lyase | Indoleglycerol phosphate ⇌ Glyceraldehyde3-phosphate + indol | cytosol | 4.1.2.8, 4.2.1.20 | BALAT_RS03885 and trpA | -
L-serine hydro-lyase (adding indole; L-tryptophan-forming) | L-Serine + indol → H2O + L-Tryptophan | cytosol | 4.2.1.122, 4.2.1.20 | BALAT_RS03885 and trpA | -
chorismate pyruvate-lyase (amino-accepting; anthranilate-forming) | NH3 + Chorismate → H2O + Pyruvate + H+ + Anthranilate | cytosol | 4.1.3.27 | BALAT_RS03870 and BALAT_RS00410 | -
Chorismate pyruvatemutase | Chorismate → Prephenate | cytosol | 5.4.99.5 | - | -
prephenate hydro-lyase (decarboxylating; phenylpyruvate-forming) | H+ + Prephenate → H2O + CO2 + Phenylpyruvate | cytosol | 4.2.1.51, 4.2.1.91 | BALAT_RS05695 | -
Prephenate:NADP+ oxidoreductase(decarboxylating) | NADP + Prephenate → NADPH + CO2 + p-hydroxyphenylpyruvate | cytosol | 1.3.1.13 | - | -
Shikimate:NADP+ 3-oxidoreductase | NADP + Shikimate ⇌ NADPH + H+ + 3-Dehydroshikimate | cytosol | 1.1.1.25, 1.1.1.282 | BALAT_RS04215 | -
Phosphoenolpyruvate:D-erythrose-4-phosphate C-(1-carboxyvinyl)transferase (phosphate hydrolysing, 2-carboxy-2-oxoethyl-forming) | H2O + Phosphoenolpyruvate + D-Erythrose4-phosphate → Phosphate + DAHP | cytosol | 2.5.1.54, 4.1.2.15 | BALAT_RS01690 and BALAT_RS01680 | -
2-Dehydro-3-deoxy-D-arabino-heptonate 7-phosphate phosphate-lyase (cyclyzing) | DAHP → Phosphate + 5-Dehydroquinate | cytosol | 4.2.3.4 | BALAT_RS04615 | -
3-Dehydroquinate hydro-lyase | 5-Dehydroquinate → H2O + 3-Dehydroshikimate | cytosol | 4.2.1.10 | BALAT_RS04610 | -
L-arogenate:NAD+ oxidoreductase | NAD + Pretyrosine → NADH + CO2 + L-Tyrosine | cytosol | 1.3.1.43, 1.3.1.79 | BALAT_RS05690 | -

Genes: BALAT_RS03885, trpA, BALAT_RS05690, BALAT_RS04615, BALAT_RS03870, BALAT_RS00410, BALAT_RS04215, BALAT_RS05695, aroC, trpD, aroA, BALAT_RS04610, BALAT_RS01690, BALAT_RS01680